N-glycan degradation in Escherichia coli Envira 8 11
Subsystem of AGORA2 Escherichia coli Envira 8 11, a genome-scale metabolic model of Escherichia coli Envira 8 11, version 2.01. It holds 6 reactions and 6 genes.

reaction | equation | compartment | EC | gene rule | PMID
CMP-N-acetylneuraminate:alpha-N-acetylneuraminyl-2,3-beta-D-galactoside alpha-2,8-N-acetylneuraminyltransferase | CMP-N-acetyl-beta-neuraminate(2-) + alpha-N-acetylneuraminosyl-(2->3)-beta-D-galactosyl-(1->4)-beta-D-glucosylceramide(1-) ⇌ CMP + GD3 + proton | cytosol | - | ECENVIRA811_RS04610 or WP_000347237.1 | -
CMP-N-acetylneuraminate:alpha-N-acetylneuraminyl-2,3-beta-D-galactoside alpha-2,8-N-acetylneuraminyltransferase | alpha-N-Acetylneuraminyl-2,3-beta-D-galactosyl-R + CMP-N-acetyl-beta-neuraminate(2-) ⇌ alpha-N-Acetylneuraminyl-2,8-alpha-N-acetylneuraminyl-2,3-beta-D- galactosyl-R + CMP + proton | cytosol | - | ECENVIRA811_RS04610 or WP_000347237.1 | -
Acylneuraminyl hydrolase | N-acetylneuraminate + GT1b ⇌ GQ1 + Water | cytosol | - | WP_000871512.1 | -
Acylneuraminyl hydrolase | N-acetylneuraminate + D-galactosyl-N-acylsphingosine + proton ⇌ N-Acetylneuraminyl-Galactosylceramide + Water | cytosol | - | WP_000871512.1 | -
D-Galactosyl-N-acetyl-D-galactosaminyl-(N-acetylneuraminyl)-D- galactosyl-D-glucosylceramide galactohydrolase | ganglioside GM1 + Water ⇌ N-Acetyl-D-galactosaminyl-1,4-beta-N-acetylneuraminyl-2,3-alpha-D- galactosyl-1,4-beta-D-glucosylceramide + D-Galactose | cytosol | - | ECENVIRA811_RS04245 | -
UDP-alpha-D-galactose:D-galactosyl-(1->4)-beta-D-glucosyl-R 3-beta-galactosyltransferase | D-Galactosyl-1,4-beta-D-glucosyl-R + UDP-D-galactose(2-) ⇌ D-Galactosyl-1,3-beta-D-galactosyl-1,4-beta-D-glucosyl-R + proton + UDP | cytosol | - | WP_000139659.1 or ECENVIRA811_RS03190 | -

Genes: ECENVIRA811_RS04610, WP_000347237.1, WP_000871512.1, ECENVIRA811_RS04245, WP_000139659.1, ECENVIRA811_RS03190